4 hydroxyphenylacetate catabolism in Corynebacterium mastitidis DSM 44356
Subsystem of EMBL GEMs Corynebacterium mastitidis DSM 44356, a genome-scale metabolic model of Corynebacterium mastitidis DSM 44356. It holds 5 reactions and 2 genes.
The model file names no subsystems; reactions are grouped by the subsystem or pathway that their identifiers have in BiGG, VMH, KEGG or MetaCyc, so a group may be only a fragment of its pathway.

- FADH2 + O2 + 4-Hydroxyphenylacetate → FAD + H2O + 3-4-Dihydroxyphenylacetate in the cytosol. 4 hydroxyphenylacetate 3 monooxygenase FADH2 (EC 1.14.14.9), encoded by B140_RS0108510.
- O2 + 3-4-Dihydroxyphenylacetate → H+ + 2-Hydroxy-5-carboxymethylmuconate-Semialdehyde in the cytosol. 3 4 dihydroxyphenylacetate 2 3 dioxygenase (EC 1.13.11.15), no gene assigned.
- H+ + 5-Carboxy-2-oxohept-3-enedioate → CO2 + 2-Hydroxyhepta-2-4-dienedioate in the cytosol. 5 carboxy 2 oxohept 3 enedioate decarboxylation, encoded by B140_RS0109155.
- H2O + 2-Hydroxyhepta-2-4-dienedioate → 4-Hydroxy-2-ketopimelate in the cytosol. 2hh24dd hydratase, no gene assigned.
- 4-Hydroxy-2-ketopimelate → Pyruvate + Succinic semialdehyde in the cytosol. 4h2kpi Lyase (EC 4.1.2.52), no gene assigned.

Genes: B140_RS0108510, B140_RS0109155